One subsystem of KBase model GCF_000953735.1, a genome-scale metabolic model of Moritella viscosa: 6 reactions and 6 genes.
The model file names no subsystems; reactions are grouped by the subsystem or pathway that their identifiers have in BiGG, VMH, KEGG or MetaCyc, so a group may be only a fragment of its pathway.

reaction | equation | compartment | EC | gene rule | PMID
ATP:D-fructose-1-phosphate 6-phosphotransferase | ATP + D-fructose-1-phosphate <=> ADP + H+ + D-fructose-1,6-bisphosphate | cytosol | 2.7.1.56 | MVIS_RS15925 | -
D-Fructose 1-phosphate D-glyceraldehyde-3-phosphate-lyase | D-fructose-1-phosphate <=> Glycerone-phosphate + D-Glyceraldehyde | cytosol | 4.1.2.13 | MVIS_RS04485 | -
GDP-L-fucose:NADP+ 4-oxidoreductase (3,5-epimerizing) | NADP + GDP-L-fucose <=> NADPH + H+ + GDP-4-dehydro-D-rhamnose | cytosol | 1.1.1.271 | MVIS_RS19360 | -
D-Mannose 6-phosphate 1,6-phosphomutase | D-mannose-6-phosphate <=> D-Mannose1-phosphate | cytosol | 5.4.2.8 | MVIS_RS19340 | -
GDP:D-mannose-1-phosphate guanylyltransferase | GDP + D-Mannose1-phosphate <=> Phosphate + GDP-mannose | cytosol | 2.7.7.22 | MVIS_RS19350 | -
GDP-mannose 4,6-hydro-lyase (GDP-4-dehydro-6-deoxy-D-mannose-forming) | GDP-mannose => H2O + GDP-4-dehydro-D-rhamnose | cytosol | 4.2.1.47 | MVIS_RS19365 | -

Subsystem: Fructose and mannose metabolism